# Two-component system - Acinetobacter baumannii AB031
KEGG pathway abaa02020
Organism: Acinetobacter baumannii AB031 (Prokaryotes > Bacteria > other Gammaproteobacteria > Acinetobacter)
Projected from a reference pathway through KEGG orthologs, so not all of it need apply to this organism.
Class: Environmental Information Processing > Signal transduction

Two-component signal transduction systems enable bacteria to sense, respond, and adapt to changes in their environment or in their intracellular state. Each two-component system consists of a sensor protein-histidine kinase (HK) and a response regulator (RR). In the prototypical two-component pathway, the sensor HK phosphorylates its own conserved His residue in response to a signal(s) in the environment. Subsequently, the phosphoryl group of HK is transferred onto a specific Asp residue on the RR. The activated RR can then effect changes in cellular physiology, often by regulating gene expression. Two-component pathways thus often enable cells to sense and respond to stimuli by inducing changes in transcription.

Interactions and regulation (reference wiring, genes placed by orthology)
Key: -> activation, -| inhibition, => induced expression, =| repressed expression, --- binding, -+- dissociation, ..> indirect effect, -/- lost interaction, ... state change.
Orthophosphate is linked to IX88_01700 [phoR] (relation type not given)
IX88_01700 [phoR] -> IX88_01695 [phoB] (phosphorylation)
Potassium cation is linked to IX88_00915 [envZ] (relation type not given)
IX88_00915 [envZ] -> IX88_00910 [ompR] (phosphorylation)
IX88_05725 [rstB] -> IX88_05720 [rstA] (phosphorylation)
IX88_07945 [csrA] => IX88_05080 [barA]
IX88_05080 [barA] -> sirA (phosphorylation)
Copper is linked to IX88_13615 [cusS] (relation type not given)
IX88_13615 [cusS] -> IX88_13620 [cusR] (phosphorylation)
IX88_17595 [baeS] -> IX88_17590 [baeR] (phosphorylation)
L-Noradrenaline/L-Adrenaline -> IX88_16920 [qseC]
IX88_16920 [qseC] -> IX88_16925 [qseB] (phosphorylation)
Potassium cation -> IX88_13230 [kdpD]
IX88_13230 [kdpD] -> IX88_13225 [kdpE] (phosphorylation)
IX88_13225 [kdpE] => IX88_13245 [kdpA]; IX88_13240 [kdpB]; IX88_13235 [kdpC]
Nitrogen is linked to IX88_12105 [glnL] (relation type not given)
IX88_12105 [glnL] -> glnG (phosphorylation)
glnG => glnA
IX88_03405 [pilS] -> the complex of IX88_03400 [pilR] + IX88_05350 [rpoN] (phosphorylation)
the complex of IX88_03400 [pilR] + IX88_05350 [rpoN] => IX88_00665 [pilA]
L-Noradrenaline/L-Adrenaline is linked to IX88_16920 [qseC] (relation type not given)
the complex of IX88_17245 [pilJ] + IX88_17250 [pilI] -> IX88_17260 [pilG]; IX88_17255 [pilH] (phosphorylation)
IX88_03525 [algZ] -> IX88_03530 [algR] (phosphorylation)

Genes
IX88_01700: histidine kinase [K07636; EC 2.7.13.3]
IX88_01695: chemotaxis protein CheY [K07657]
IX88_16550: alkaline phosphatase [K01113; EC 3.1.3.1]
IX88_15435: phosphonate ABC transporter substrate-binding protein [K02040]
IX88_00915: histidine kinase [K07638; EC 2.7.13.3]
IX88_00910: chemotaxis protein CheY [K07659]
IX88_05725: histidine kinase [K07639; EC 2.7.13.3]
IX88_05720: chemotaxis protein CheY [K07661]
IX88_15825: serine protease [K04771; EC 3.4.21.107]
IX88_17595: histidine kinase [K07642; EC 2.7.13.3]
IX88_17590: hypothetical protein [K07664]
IX88_13615: histidine kinase [K07644; EC 2.7.13.3]
IX88_13620: transcriptional regulator [K07665]
IX88_16920: histidine kinase [K07645; EC 2.7.13.3]
IX88_16925: transcriptional regulator [K07666]
IX88_13230: histidine kinase [K07646; EC 2.7.13.3]
IX88_13225: transcriptional regulator [K07667]
IX88_13245: potassium ABC transporter ATPase [K01546]
IX88_13240: potassium-transporting ATPase subunit B [K01547; EC 7.2.2.6]
IX88_13235: potassium-transporting ATPase subunit C [K01548]
IX88_02200: chromosomal replication initiation protein [K02313]
IX88_06920: outer membrane receptor protein [K19611]
IX88_03000: malate dehydrogenase [K00027; EC 1.1.1.38]
IX88_03525: alginate biosynthesis protein [K08082; EC 2.7.13.3]
IX88_03530: chemotaxis protein CheY [K08083]
IX88_05080: chemotaxis protein CheY [K07678; EC 2.7.13.3]
sirA (IX88_03410): response regulator [K07689]
IX88_07945: carbon storage regulator [K03563]
IX88_12980: spore coat protein SpoU [K27078]
IX88_12995: spore coat protein SpoU [K27078]
IX88_13685: protein CsuE [K27078]
IX88_13700: protein CsuB [K27078]
IX88_13710: protein CsuA/B [K27078]
IX88_12990: pilus assembly protein [K07346]
IX88_13695: protein CsuC [K07346]
IX88_09530: fimbrial protein [K07347]
IX88_10840: fimbrial protein [K07347]
IX88_13690: protein CsuD [K07347]
IX88_09320: protein-PII uridylyltransferase [K00990; EC 2.7.7.59]
IX88_12105: histidine kinase [K07708; EC 2.7.13.3]
glnG (IX88_12110): nitrogen regulation protein NR(I) [K07712]
glnA (IX88_14750): glutamine synthetase [K01915; EC 6.3.1.2]
IX88_10605: Short chain fatty acid transporter [K02106]
IX88_10600: acetyl-CoA acetyltransferase [K00626; EC 2.3.1.9]
IX88_12810: acetyl-CoA acetyltransferase [K00626; EC 2.3.1.9]
IX88_17400: acetyl-CoA acetyltransferase [K00626; EC 2.3.1.9]
IX88_17445: acetyl-CoA acetyltransferase [K00626; EC 2.3.1.9]
IX88_06685: C4-dicarboxylate ABC transporter [K11103]
IX88_13520: C4-dicarboxylate transporter [K11103]
IX88_14395: C4-dicarboxylate transporter [K11103]
IX88_03405: histidine kinase [K02668; EC 2.7.13.3]
IX88_03400: chemotaxis protein CheY [K02667]
IX88_05350: DNA-directed RNA polymerase subunit N [K03092]
IX88_00665: pilus assembly protein [K02650]
IX88_17245: chemotaxis protein [K02660]
IX88_17250: twitching motility protein PilT [K02659]
IX88_17260: pilus assembly protein PilG [K02657]
IX88_17255: chemotaxis protein CheY [K02658]
IX88_09425: hypothetical protein [K10004; EC 7.4.2.1]
IX88_09420: amino acid ABC transporter permease [K10002]
IX88_09415: amino acid transporter [K10003]
IX88_09410: ABC transporter substrate-binding protein [K10001]
IX88_09280: glutaminase [K05597; EC 3.5.1.38]
IX88_07990: transcriptional regulator [K10914]
IX88_09355: cyclic nucleotide-binding protein [K10914]
IX88_06815: glutaminase [K01425; EC 3.5.1.2]
IX88_09135: cytochrome D ubiquinol oxidase subunit I [K00425; EC 7.1.1.7]
IX88_11805: cytochrome d terminal oxidase subunit 1 [K00425; EC 7.1.1.7]
IX88_09130: ubiquinol oxidase subunit II [K00426; EC 7.1.1.7]
IX88_11810: cytochrome d ubiquinol oxidase subunit 2 [K00426; EC 7.1.1.7]
IX88_11815: membrane protein [K00424; EC 7.1.1.7]
IX88_03505: RND transporter [K12340]
IX88_16115: transporter [K12340]
IX88_02585: membrane protein [K01991]
IX88_02580: protein tyrosine phosphatase [K25307; EC 3.1.3.48]
IX88_12740: protein tyrosine phosphatase [K25307; EC 3.1.3.48]
IX88_02575: tyrosine protein kinase [K16692; EC 2.7.10.3]
IX88_15655: UDP-N-acetylglucosamine 2-epimerase [K01791; EC 5.1.3.14]
IX88_02850: N-acylhomoserine lactone synthase [K13061; EC 2.3.1.184]
